Pathway: Biosynthesis of secondary metabolites - Alicyclobacillus sp. SO9 (part 1 of 2)
KEGG pathway alic01110
Organism: Alicyclobacillus sp. SO9 (Prokaryotes > Bacteria > Bacilli > Alicyclobacillus)
The steps and any description are KEGG's general ones. This genome's genes are matched to them by orthology.
Only part of this genome's gene assignments is listed here.
Class: Pathway map

Valine/isoleucine biosynthesis, pyruvate => valine / 2-oxobutanoate => isoleucine (module M00019, complete in this genome):
1. Pyruvate <=> (S)-2-Acetolactate. (S)-2-Acetolactate + CO2 <=> 2 Pyruvate (R00226, EC 2.2.1.6). Catalysed by acetolactate synthase I/II/III large subunit: GI364_20215; acetolactate synthase I/III small subunit: ilvN (GI364_17290).
2. (S)-2-Acetolactate <=> 3-Hydroxy-3-methyl-2-oxobutanoic acid (R05071, EC 1.1.1.86). Catalysed by ketol-acid reductoisomerase: ilvC (GI364_17285).
3. 3-Hydroxy-3-methyl-2-oxobutanoic acid <=> (R)-2,3-Dihydroxy-3-methylbutanoate. (R)-2,3-Dihydroxy-3-methylbutanoate + NADP+ <=> 3-Hydroxy-3-methyl-2-oxobutanoic acid + NADPH + H+ (R04440, EC 1.1.1.86). Catalysed by ketol-acid reductoisomerase: ilvC.
  Alternative to steps 2-3: (S)-2-Acetolactate => (R)-2,3-Dihydroxy-3-methylbutanoate. (R)-2,3-Dihydroxy-3-methylbutanoate + NADP+ <=> (S)-2-Acetolactate + NADPH + H+ (R04439, EC 1.1.1.86). Catalysed by ketol-acid reductoisomerase: ilvC.
4. (R)-2,3-Dihydroxy-3-methylbutanoate <=> 3-Methyl-2-oxobutanoic acid. (R)-2,3-Dihydroxy-3-methylbutanoate <=> 3-Methyl-2-oxobutanoic acid + H2O (R04441, EC 4.2.1.9). Catalysed by dihydroxy-acid dehydratase: ilvD (GI364_04790).
5. 3-Methyl-2-oxobutanoic acid <=> L-Valine. L-Valine + 2-Oxoglutarate <=> 3-Methyl-2-oxobutanoic acid + L-Glutamate (R01214, EC 2.6.1.42). Catalysed by branched-chain amino acid aminotransferase: ilvE (GI364_17300).
6. New starting compound: 2-Oxobutanoate <=> (S)-2-Aceto-2-hydroxybutanoate. Pyruvate + 2-Oxobutanoate <=> (S)-2-Aceto-2-hydroxybutanoate + CO2 (R08648, EC 2.2.1.6). Catalysed by acetolactate synthase I/II/III large subunit: GI364_20215; acetolactate synthase I/III small subunit: ilvN.
7. (S)-2-Aceto-2-hydroxybutanoate <=> (R)-3-Hydroxy-3-methyl-2-oxopentanoate (R05069, EC 1.1.1.86). Catalysed by ketol-acid reductoisomerase: ilvC.
8. (R)-3-Hydroxy-3-methyl-2-oxopentanoate <=> (R)-2,3-Dihydroxy-3-methylpentanoate. (R)-2,3-Dihydroxy-3-methylpentanoate + NADP+ <=> (R)-3-Hydroxy-3-methyl-2-oxopentanoate + NADPH + H+ (R05068, EC 1.1.1.86). Catalysed by ketol-acid reductoisomerase: ilvC.
9. (R)-2,3-Dihydroxy-3-methylpentanoate <=> (S)-3-Methyl-2-oxopentanoic acid. (R)-2,3-Dihydroxy-3-methylpentanoate <=> (S)-3-Methyl-2-oxopentanoic acid + H2O (R05070, EC 4.2.1.9). Catalysed by dihydroxy-acid dehydratase: ilvD.
10. (S)-3-Methyl-2-oxopentanoic acid <=> L-Isoleucine. L-Isoleucine + 2-Oxoglutarate <=> (S)-3-Methyl-2-oxopentanoic acid + L-Glutamate (R02199, EC 2.6.1.42). Catalysed by branched-chain amino acid aminotransferase: ilvE.

Glyoxylate cycle (module M00012, complete in this genome):
1. Acetyl-CoA + Oxaloacetate <=> Citrate. Citrate + CoA <=> Acetyl-CoA + H2O + Oxaloacetate (R00351, EC 2.3.3.1, 2.3.3.5). Catalysed by citrate synthase: GI364_20195; 2-methylcitrate synthase: GI364_04375.
2. Citrate <=> cis-Aconitate. Citrate <=> cis-Aconitate + H2O (R01325, EC 4.2.1.3). Catalysed by aconitate hydratase A / 2-methylisocitrate dehydratase: acnA (GI364_04390), acnA (GI364_07090).
3. cis-Aconitate <=> Isocitrate. Isocitrate <=> cis-Aconitate + H2O (R01900, EC 4.2.1.3). Catalysed by aconitate hydratase A / 2-methylisocitrate dehydratase: acnA.
4. Isocitrate <=> Glyoxylate. Isocitrate <=> Succinate + Glyoxylate (R00479, EC 4.1.3.1). Catalysed by isocitrate/methylisocitrate lyase: aceA (GI364_17325).
5. Acetyl-CoA + Glyoxylate <=> (S)-Malate. (S)-Malate + CoA <=> Acetyl-CoA + H2O + Glyoxylate (R00472, EC 2.3.3.9). Catalysed by malate synthase: aceB (GI364_17330).
6. (S)-Malate <=> Oxaloacetate. (S)-Malate + NAD+ <=> Oxaloacetate + NADH + H+ (R00342, EC 1.1.1.37). Catalysed by malate dehydrogenase: mdh (GI364_19230).

Menaquinone biosynthesis, chorismate (+ polyprenyl-PP) => menaquinol (module M00116, complete in this genome):
1. Chorismate <=> Isochorismate. Reaction R01717.
2. Isochorismate <=> 2-Succinyl-5-enolpyruvyl-6-hydroxy-3-cyclohexene-1-carboxylate. Isochorismate + 2-Oxoglutarate <=> 2-Succinyl-5-enolpyruvyl-6-hydroxy-3-cyclohexene-1-carboxylate + CO2 (R08165, EC 2.2.1.9). Catalysed by 2-succinyl-5-enolpyruvyl-6-hydroxy-3-cyclohexene-1-carboxylate synthase: menD (GI364_14420).
3. 2-Succinyl-5-enolpyruvyl-6-hydroxy-3-cyclohexene-1-carboxylate <=> (1R,6R)-6-Hydroxy-2-succinylcyclohexa-2,4-diene-1-carboxylate. 2-Succinyl-5-enolpyruvyl-6-hydroxy-3-cyclohexene-1-carboxylate <=> (1R,6R)-6-Hydroxy-2-succinylcyclohexa-2,4-diene-1-carboxylate + Pyruvate (R08166, EC 4.2.99.20). Catalysed by 2-succinyl-6-hydroxy-2,4-cyclohexadiene-1-carboxylate synthase: menH (GI364_14415).
4. (1R,6R)-6-Hydroxy-2-succinylcyclohexa-2,4-diene-1-carboxylate <=> 2-Succinylbenzoate. 2-Succinylbenzoate + H2O <=> (1R,6R)-6-Hydroxy-2-succinylcyclohexa-2,4-diene-1-carboxylate (R04031, EC 4.2.1.113). Catalysed by o-succinylbenzoate synthase: menC (GI364_02770).
5. 2-Succinylbenzoate <=> 2-Succinylbenzoyl-CoA. ATP + 2-Succinylbenzoate + CoA <=> AMP + Diphosphate + 2-Succinylbenzoyl-CoA (R04030, EC 6.2.1.26). Catalysed by o-succinylbenzoate---CoA ligase: menE (GI364_14430).
6. 2-Succinylbenzoyl-CoA <=> 1,4-Dihydroxy-2-naphthoyl-CoA. 2-Succinylbenzoyl-CoA <=> 1,4-Dihydroxy-2-naphthoyl-CoA + H2O (R07263, EC 4.1.3.36). Catalysed by naphthoate synthase: menB (GI364_14435).
7. 1,4-Dihydroxy-2-naphthoyl-CoA <=> 1,4-Dihydroxy-2-naphthoate. Reaction R07262.
8. 1,4-Dihydroxy-2-naphthoate + all-trans-Polyprenyl diphosphate <=> Demethylmenaquinol. Reaction R10757.
9. Demethylmenaquinol <=> Menaquinol. Reaction R09736.

Leucine biosynthesis, 2-oxoisovalerate => 2-oxoisocaproate (module M00432, complete in this genome):
1. 3-Methyl-2-oxobutanoic acid + Acetyl-CoA <=> alpha-Isopropylmalate. alpha-Isopropylmalate + CoA <=> Acetyl-CoA + 3-Methyl-2-oxobutanoic acid + H2O (R01213, EC 2.3.3.13). Catalysed by 2-isopropylmalate synthase: GI364_16765.
2. alpha-Isopropylmalate <=> (2R,3S)-3-Isopropylmalate. alpha-Isopropylmalate <=> 2-Isopropylmaleate + H2O (R03968, EC 4.2.1.33). Catalysed by 3-isopropylmalate/(R)-2-methylmalate dehydratase large subunit: leuC (GI364_17275); 3-isopropylmalate/(R)-2-methylmalate dehydratase small subunit: leuD (GI364_17270). Then: (2R,3S)-3-Isopropylmalate <=> 2-Isopropylmaleate + H2O (R04001, EC 4.2.1.33). Catalysed by 3-isopropylmalate/(R)-2-methylmalate dehydratase large subunit: leuC; 3-isopropylmalate/(R)-2-methylmalate dehydratase small subunit: leuD.
3. (2R,3S)-3-Isopropylmalate => 4-Methyl-2-oxopentanoate. (2R,3S)-3-Isopropylmalate + NAD+ <=> (2S)-2-Isopropyl-3-oxosuccinate + NADH + H+ (R04426, EC 1.1.1.85). Catalysed by 3-isopropylmalate dehydrogenase: leuB (GI364_17280). Then: 4-Methyl-2-oxopentanoate + CO2 <=> (2S)-2-Isopropyl-3-oxosuccinate (R01652). Non-enzymatic.

Pantothenate biosynthesis, valine/L-aspartate => pantothenate (module M00119, complete in this genome):
1. L-Valine <=> 3-Methyl-2-oxobutanoic acid. Reaction R01214 (ilvE), as in step 5 of module M00019.
2. 3-Methyl-2-oxobutanoic acid <=> 2-Dehydropantoate. 5,10-Methylenetetrahydrofolate + 3-Methyl-2-oxobutanoic acid + H2O <=> Tetrahydrofolate + 2-Dehydropantoate (R01226, EC 2.1.2.11). Catalysed by 3-methyl-2-oxobutanoate hydroxymethyltransferase: panB (GI364_22690).
3. 2-Dehydropantoate <=> (R)-Pantoate. Reaction R02472.
4. New starting compound: L-Aspartate <=> beta-Alanine. L-Aspartate <=> beta-Alanine + CO2 (R00489, EC 4.1.1.11, 4.1.1.15). Catalysed by aspartate 1-decarboxylase: GI364_15690; glutamate decarboxylase: GI364_24330.
5. (R)-Pantoate + beta-Alanine <=> Pantothenate. Reaction R02473.

dTDP-L-Rha biosynthesis, Glc-1P => dTDP-L-Rha (module M00793, complete in this genome):
1. D-Glucose 1-phosphate <=> dTDP-glucose. Reaction R02328.
2. dTDP-glucose <=> dTDP-4-oxo-6-deoxy-D-glucose. dTDP-glucose <=> dTDP-4-oxo-6-deoxy-D-glucose + H2O (R06513, EC 4.2.1.46). Catalysed by dTDP-glucose 4,6-dehydratase: rfbB (GI364_01390).
3. dTDP-4-oxo-6-deoxy-D-glucose <=> dTDP-4-dehydro-beta-L-rhamnose (R06514, EC 5.1.3.13). Catalysed by dTDP-4-dehydrorhamnose 3,5-epimerase: rfbC (GI364_01380).
4. dTDP-4-dehydro-beta-L-rhamnose <=> dTDP-L-rhamnose. Reaction R02777.

Histidine biosynthesis, PRPP => histidine (module M00026, partly present):
1. 5-Phospho-alpha-D-ribose 1-diphosphate <=> 1-(5-Phospho-D-ribosyl)-ATP. Reaction R01071.
2. 1-(5-Phospho-D-ribosyl)-ATP <=> Phosphoribosyl-AMP. 1-(5-Phospho-D-ribosyl)-ATP + H2O <=> Phosphoribosyl-AMP + Diphosphate (R04035, EC 3.6.1.31). Catalysed by phosphoribosyl-AMP cyclohydrolase / phosphoribosyl-ATP pyrophosphohydrolase: hisI (GI364_07180).
3. Phosphoribosyl-AMP <=> 5-(5-Phospho-D-ribosylaminoformimino)-1-(5-phosphoribosyl)-imidazole-4-carboxamide. Phosphoribosyl-AMP + H2O <=> 5-(5-Phospho-D-ribosylaminoformimino)-1-(5-phosphoribosyl)-imidazole-4-carboxamide (R04037, EC 3.5.4.19). Catalysed by phosphoribosyl-AMP cyclohydrolase / phosphoribosyl-ATP pyrophosphohydrolase: hisI.
4. 5-(5-Phospho-D-ribosylaminoformimino)-1-(5-phosphoribosyl)-imidazole-4-carboxamide <=> N-(5'-Phospho-D-1'-ribulosylformimino)-5-amino-1-(5''-phospho-D-ribosyl)-4-imidazolecarboxamide (R04640, EC 5.3.1.16). Catalysed by phosphoribosylformimino-5-aminoimidazole carboxamide ribotide isomerase: hisA (GI364_07170).
5. N-(5'-Phospho-D-1'-ribulosylformimino)-5-amino-1-(5''-phospho-D-ribosyl)-4-imidazolecarboxamide <=> D-erythro-1-(Imidazol-4-yl)glycerol 3-phosphate. N-(5'-Phospho-D-1'-ribulosylformimino)-5-amino-1-(5''-phospho-D-ribosyl)-4-imidazolecarboxamide + L-Glutamine <=> D-erythro-1-(Imidazol-4-yl)glycerol 3-phosphate + 1-(5'-Phosphoribosyl)-5-amino-4-imidazolecarboxamide + L-Glutamate (R04558, EC 4.3.2.10). Catalysed by imidazole glycerol-phosphate synthase subunit HisF: hisF (GI364_07175); imidazole glycerol-phosphate synthase subunit HisH: hisH (GI364_07165).
6. D-erythro-1-(Imidazol-4-yl)glycerol 3-phosphate <=> 3-(Imidazol-4-yl)-2-oxopropyl phosphate. D-erythro-1-(Imidazol-4-yl)glycerol 3-phosphate <=> 3-(Imidazol-4-yl)-2-oxopropyl phosphate + H2O (R03457, EC 4.2.1.19). Catalysed by imidazoleglycerol-phosphate dehydratase: hisB (GI364_07160).
7. 3-(Imidazol-4-yl)-2-oxopropyl phosphate <=> L-Histidinol phosphate. Reaction R03243.
8. L-Histidinol phosphate <=> L-Histidinol. Reaction R03013.
9. L-Histidinol <=> L-Histidinal. L-Histidinol + NAD+ <=> L-Histidinal + NADH + H+ (R03012, EC 1.1.1.23). Catalysed by histidinol dehydrogenase: hisD (GI364_07155).
10. L-Histidinal <=> L-Histidine. L-Histidinal + H2O + NAD+ <=> L-Histidine + NADH + H+ (R01163, EC 1.1.1.23). Catalysed by histidinol dehydrogenase: hisD.

Shikimate pathway, phosphoenolpyruvate + erythrose-4P => chorismate (module M00022, partly present):
1. Phosphoenolpyruvate + D-Erythrose 4-phosphate <=> 2-Dehydro-3-deoxy-D-arabino-heptonate 7-phosphate. Phosphoenolpyruvate + D-Erythrose 4-phosphate + H2O <=> 2-Dehydro-3-deoxy-D-arabino-heptonate 7-phosphate + Orthophosphate (R01826, EC 2.5.1.54). Catalysed by 3-deoxy-7-phosphoheptulonate synthase: aroF (GI364_05050), aroF (GI364_12275), aroF (GI364_22775).
2. 2-Dehydro-3-deoxy-D-arabino-heptonate 7-phosphate <=> 3-Dehydroquinate. 2-Dehydro-3-deoxy-D-arabino-heptonate 7-phosphate <=> 3-Dehydroquinate + Orthophosphate (R03083, EC 4.2.3.4). Catalysed by 3-dehydroquinate synthase: aroB (GI364_12310).
3. 3-Dehydroquinate <=> 3-Dehydroshikimate. Reaction R03084.
4. 3-Dehydroshikimate <=> Shikimate. Reaction R02413.
5. Shikimate <=> Shikimate 3-phosphate. Reaction R02412.
6. Shikimate 3-phosphate <=> 5-O-(1-Carboxyvinyl)-3-phosphoshikimate. Phosphoenolpyruvate + Shikimate 3-phosphate <=> Orthophosphate + 5-O-(1-Carboxyvinyl)-3-phosphoshikimate (R03460, EC 2.5.1.19). Catalysed by 3-phosphoshikimate 1-carboxyvinyltransferase: aroA (GI364_05065), aroA (GI364_12100).
7. 5-O-(1-Carboxyvinyl)-3-phosphoshikimate <=> Chorismate. 5-O-(1-Carboxyvinyl)-3-phosphoshikimate <=> Chorismate + Orthophosphate (R01714, EC 4.2.3.5). Catalysed by chorismate synthase: aroC (GI364_12315).

Heme biosynthesis, animals and fungi, glycine => heme (module M00868, partly present):
1. Glycine <=> 5-Aminolevulinate. Reaction R00830.
2. 5-Aminolevulinate <=> Porphobilinogen. 2 5-Aminolevulinate <=> Porphobilinogen + 2 H2O (R00036, EC 4.2.1.24). Catalysed by porphobilinogen synthase: hemB (GI364_13625).
3. Porphobilinogen <=> Hydroxymethylbilane. 4 Porphobilinogen + H2O <=> Hydroxymethylbilane + 4 Ammonia (R00084, EC 2.5.1.61). Catalysed by hydroxymethylbilane synthase: hemC (GI364_13635).
4. Hydroxymethylbilane <=> Uroporphyrinogen III. Reaction R03165.
5. Uroporphyrinogen III <=> Coproporphyrinogen III. Uroporphyrinogen III <=> Coproporphyrinogen III + 4 CO2 (R03197, EC 4.1.1.37). Catalysed by uroporphyrinogen decarboxylase: hemE (GI364_15940).
6. Coproporphyrinogen III <=> Protoporphyrinogen IX. Reaction R03220.
7. Protoporphyrinogen IX <=> Protoporphyrin. Protoporphyrinogen IX + 3 Oxygen <=> Protoporphyrin + 3 Hydrogen peroxide (R03222, EC 1.3.3.4). Catalysed by protoporphyrinogen/coproporphyrinogen III oxidase: hemG (GI364_00950), hemG (GI364_15950).
8. Protoporphyrin <=> Heme. Reaction R00310.

Ornithine-ammonia cycle (module M00978, partly present):
1. Ammonia <=> L-Glutamine. ATP + L-Glutamate + Ammonia <=> ADP + Orthophosphate + L-Glutamine (R00253, EC 6.3.1.2). Catalysed by glutamine synthetase: glnA (GI364_11715).
2. L-Glutamine <=> Carbamoyl phosphate. 2 ATP + L-Glutamine + HCO3- + H2O <=> 2 ADP + Orthophosphate + L-Glutamate + Carbamoyl phosphate (R00575, EC 6.3.5.5). Catalysed by carbamoyl-phosphate synthase large subunit: carB (GI364_10235); carbamoyl-phosphate synthase small subunit: carA (GI364_10230).
3. Carbamoyl phosphate <=> L-Citrulline. Carbamoyl phosphate + L-Ornithine <=> Orthophosphate + L-Citrulline (R01398, EC 2.1.3.3). Catalysed by ornithine carbamoyltransferase: argF (GI364_09900).
4. L-Citrulline <=> N-(L-Arginino)succinate. Reaction R01954.
5. N-(L-Arginino)succinate <=> L-Arginine. N-(L-Arginino)succinate <=> Fumarate + L-Arginine (R01086, EC 4.3.2.1). Catalysed by argininosuccinate lyase: argH (GI364_09910).
6. L-Arginine <=> CO2 + Ammonia. Reaction R13308.

Threonine biosynthesis, aspartate => homoserine => threonine (module M00018, partly present):
1. L-Aspartate <=> 4-Phospho-L-aspartate. Reaction R00480.
2. 4-Phospho-L-aspartate <=> L-Aspartate 4-semialdehyde. L-Aspartate 4-semialdehyde + Orthophosphate + NADP+ <=> 4-Phospho-L-aspartate + NADPH + H+ (R02291, EC 1.2.1.11). Catalysed by aspartate-semialdehyde dehydrogenase: GI364_11025.
3. L-Aspartate 4-semialdehyde <=> L-Homoserine. Reaction R01773 or R01775.
4. L-Homoserine <=> O-Phospho-L-homoserine. ATP + L-Homoserine <=> ADP + O-Phospho-L-homoserine (R01771, EC 2.7.1.39). Catalysed by homoserine kinase: thrB (GI364_17255).
5. O-Phospho-L-homoserine <=> L-Threonine. O-Phospho-L-homoserine + H2O <=> L-Threonine + Orthophosphate (R01466, EC 4.2.3.1). Catalysed by threonine synthase: GI364_17250.

Phenylalanine biosynthesis, chorismate => phenylpyruvate => phenylalanine (module M00024, partly present):
1. Chorismate <=> Prephenate (R01715, EC 5.4.99.5). Catalysed by chorismate mutase: aroH (GI364_12305).
2. Prephenate <=> Phenylpyruvate. Prephenate <=> Phenylpyruvate + H2O + CO2 (R01373, EC 4.2.1.51). Catalysed by prephenate dehydratase: pheA (GI364_10890).
3. Phenylpyruvate <=> L-Phenylalanine. Reaction R00694.

Further reactions:
  Acetyl-CoA <=> Acetoacetyl-CoA. 2 Acetyl-CoA <=> CoA + Acetoacetyl-CoA (R00238, EC 2.3.1.9). Catalysed by acetyl-CoA C-acetyltransferase: GI364_04605.
  Glycolate + Oxygen <=> Glyoxylate + Hydrogen peroxide (R00475, EC 1.1.3.15). Catalysed by glycolate dehydrogenase FAD-linked subunit: GI364_18470.
  Glyoxylate + L-Glutamate <=> 2-Oxoglutarate + Glycine. Glycine + 2-Oxoglutarate <=> Glyoxylate + L-Glutamate (R00372, EC 2.6.1.44). Catalysed by alanine-glyoxylate transaminase / serine-glyoxylate transaminase / serine-pyruvate transaminase: GI364_16615.
  L-Serine + Glyoxylate <=> Hydroxypyruvate + Glycine (R00588, EC 2.6.1.45). Catalysed by alanine-glyoxylate transaminase / serine-glyoxylate transaminase / serine-pyruvate transaminase: GI364_16615.
  Glycine <=> Ammonia. Glycine + Tetrahydrofolate + NAD+ <=> 5,10-Methylenetetrahydrofolate + Ammonia + CO2 + NADH + H+ (R01221, EC 1.4.1.27). Catalysed by glycine cleavage system P protein (glycine dehydrogenase) subunit 1: gcvPA (GI364_13415); dihydrolipoyl dehydrogenase: lpdA (GI364_03705), lpdA (GI364_13070); glycine cleavage system T protein (aminomethyltransferase): gcvT (GI364_13420); glycine cleavage system H protein: gcvH (GI364_12445).
  2,5-Diamino-6-(5-phospho-D-ribosylamino)pyrimidin-4(3H)-one <=> 5-Amino-6-(5'-phosphoribosylamino)uracil. 2,5-Diamino-6-(5-phospho-D-ribosylamino)pyrimidin-4(3H)-one + H2O <=> 5-Amino-6-(5'-phosphoribosylamino)uracil + Ammonia (R03459, EC 3.5.4.26). Catalysed by diaminohydroxyphosphoribosylaminopyrimidine deaminase / 5-amino-6-(5-phosphoribosylamino)uracil reductase: ribD (GI364_19420).
  5-Amino-6-(5'-phosphoribosylamino)uracil <=> 5-Amino-6-(5'-phospho-D-ribitylamino)uracil. 5-Amino-6-(5'-phospho-D-ribitylamino)uracil + NADP+ <=> 5-Amino-6-(5'-phosphoribosylamino)uracil + NADPH + H+ (R03458, EC 1.1.1.193). Catalysed by diaminohydroxyphosphoribosylaminopyrimidine deaminase / 5-amino-6-(5-phosphoribosylamino)uracil reductase: ribD.
  D-Ribulose 5-phosphate <=> L-3,4-Dihydroxybutan-2-one 4-phosphate. D-Ribulose 5-phosphate <=> L-3,4-Dihydroxybutan-2-one 4-phosphate + Formate (R07281, EC 4.1.99.12). Catalysed by 3,4-dihydroxy 2-butanone 4-phosphate synthase: ribB (GI364_21440).
  2-C-Methyl-D-erythritol 2,4-cyclodiphosphate <=> 1-Hydroxy-2-methyl-2-butenyl 4-diphosphate. 2-C-Methyl-D-erythritol 2,4-cyclodiphosphate + 2 Reduced ferredoxin <=> 1-Hydroxy-2-methyl-2-butenyl 4-diphosphate + H2O + 2 Oxidized ferredoxin (R08689, EC 1.17.7.1). Catalysed by (E)-4-hydroxy-3-methylbut-2-enyl-diphosphate synthase: ispG (GI364_07125).
  2-C-Methyl-D-erythritol 2,4-cyclodiphosphate <=> 1-Hydroxy-2-methyl-2-butenyl 4-diphosphate. 1-Hydroxy-2-methyl-2-butenyl 4-diphosphate + H2O + Oxidized flavodoxin <=> 2-C-Methyl-D-erythritol 2,4-cyclodiphosphate + Reduced flavodoxin (R10859, EC 1.17.7.3). Catalysed by (E)-4-hydroxy-3-methylbut-2-enyl-diphosphate synthase: ispG.
  Anthraniloyl-CoA <=> 2-Methylquinolin-4-ol. Anthraniloyl-CoA + 2 Malonyl-CoA <=> 2-Methylquinolin-4-ol + 3 CO2 + 3 CoA (R12049, EC 2.3.1.-). Catalysed by acyl carrier protein: acpP (GI364_10450), acpP (GI364_12610).
  meso-2,6-Diaminoheptanedioate <=> L-Lysine. meso-2,6-Diaminoheptanedioate <=> L-Lysine + CO2 (R00451, EC 4.1.1.20). Catalysed by diaminopimelate decarboxylase: lysA (GI364_05700).
  Chorismate <=> Anthranilate. Chorismate + Ammonia <=> Anthranilate + Pyruvate + H2O (R00985, EC 4.1.3.27). Catalysed by anthranilate synthase component I: GI364_09520.
  Chorismate <=> Anthranilate. Chorismate + L-Glutamine <=> Anthranilate + Pyruvate + L-Glutamate (R00986, EC 4.1.3.27). Catalysed by anthranilate synthase component I: GI364_09520.
  1-(2-Carboxyphenylamino)-1-deoxy-D-ribulose 5-phosphate <=> Indoleglycerol phosphate. 1-(2-Carboxyphenylamino)-1-deoxy-D-ribulose 5-phosphate <=> Indoleglycerol phosphate + CO2 + H2O (R03508, EC 4.1.1.48). Catalysed by indole-3-glycerol phosphate synthase: trpC (GI364_12295).
  L-Arogenate <=> L-Phenylalanine. L-Arogenate <=> L-Phenylalanine + H2O + CO2 (R00691, EC 4.2.1.51). Catalysed by prephenate dehydratase: pheA.
  O-Acetyl-L-serine + Hydrogen sulfide <=> L-Cysteine. O-Acetyl-L-serine + Hydrogen sulfide <=> L-Cysteine + Acetate (R00897, EC 2.5.1.47). Catalysed by cysteine synthase: cysK (GI364_19325), cysK (GI364_20905).
  Acyl-carrier protein + Malonyl-CoA <=> Malonyl-[acyl-carrier protein]. Malonyl-CoA + Acyl-carrier protein <=> CoA + Malonyl-[acyl-carrier protein] (R01626, EC 2.3.1.39). Catalysed by [acyl-carrier-protein] S-malonyltransferase: fabD (GI364_10440).
  Acetyl-CoA <=> Malonyl-CoA. ATP + Acetyl-CoA + HCO3- <=> ADP + Orthophosphate + Malonyl-CoA (R00742, EC 6.4.1.2). Catalysed by acetyl-CoA carboxylase carboxyl transferase subunit alpha: GI364_19265.
  cis-beta-D-Glucosyl-2-hydroxycinnamate <=> cis-2-Hydroxycinnamate. cis-beta-D-Glucosyl-2-hydroxycinnamate + H2O <=> cis-2-Hydroxycinnamate + D-Glucose (R04998, EC 3.2.1.21). Catalysed by beta-glucosidase: GI364_20430.
  Malonyl-CoA <=> Dodecanoyl-[acyl-carrier protein]. Malonyl-CoA + Acetyl-CoA <=> Dodecanoyl-[acyl-carrier protein] (R11671). Catalysed by enoyl-[acyl-carrier protein] reductase I: fabI (GI364_07590); [acyl-carrier-protein] S-malonyltransferase: fabD.
  Phosphoenolpyruvate + Glycerone <=> Pyruvate + Glycerone phosphate (R01012, EC 2.7.1.121). Catalysed by phosphoenolpyruvate---glycerone phosphotransferase subunit DhaK: dhaK (GI364_09660), dhaK (GI364_16855).
  Pyruvate <=> Phosphoenolpyruvate. ATP + Pyruvate <=> ADP + Phosphoenolpyruvate (R00200, EC 2.7.1.40). Catalysed by pyruvate kinase: pyk (GI364_19255).
